Galactose metabolism in Lachnospira pectinoschiza
Subsystem of 28052.0 (lanl/friendlyNets), a genome-scale metabolic model of Lachnospira pectinoschiza. It holds 10 reactions and 9 genes.
The model file names no subsystems; reactions are grouped by the subsystem or pathway that their identifiers have in BiGG, VMH, KEGG or MetaCyc, so a group may be only a fragment of its pathway.

- D-Tagatose 6-phosphate + ATP => D-Tagatose 1,6-biphosphate + ADP + H+ in the cytosol. ATP:D-tagatose-6-phosphate 1-phosphotransferase (EC 2.7.1.11, 2.7.1.144, 2.7.1.56), encoded by WP_055306486.1 or WP_022501315.1.
- UDP-glucose <=> UDP-galactose in the cytosol. UDPglucose 4-epimerase (EC 5.1.3.2), encoded by WP_022502949.1 or WP_055306095.1.
- UDP-galactose <=> UDP-D-galacto-1,4-furanose in the cytosol. UDP-D-galactopyranose furanomutase (EC 5.4.99.9), encoded by WP_055306104.1.
- UDP-glucose + D-Galactose 1-phosphate <=> UDP-galactose + Glucose-1-phosphate in the cytosol. UDPglucose:alpha-D-galactose-1-phosphate uridylyltransferase (EC 2.7.7.12), encoded by WP_055306517.1.
- Stachyose + H2O => Galactose + Melitose in the cytosol. a-galactosidase (stachyose) (EC 3.2.1.22), encoded by WP_055306367.1.
- H2O + Melibiose <=> D-Glucose + Galactose in the cytosol. melibiose galactohydrolase (EC 3.2.1.22), encoded by WP_055306367.1.
- ATP + Galactose => ADP + H+ + D-Galactose 1-phosphate in the cytosol. ATP:D-galactose 1-phosphotransferase (EC 2.7.1.6), encoded by WP_242858604.1 or WP_055306368.1.
- D-Galactose 1-phosphate + UTP => PPi + UDP-galactose in the cytosol. UTP:alpha-D-galactose-1-phosphate uridylyltransferase (EC 2.7.7.10), encoded by WP_055306517.1.
- Melitose + H2O => Sucrose + Galactose in the cytosol. Raffinose galactohydrolase (EC 3.2.1.22), encoded by WP_055306367.1.
- Manninotriose + H2O => Galactose + Melibiose in the cytosol. rxn03838 (EC 3.2.1.22), encoded by WP_055306367.1.

Genes: WP_055306486.1, WP_022501315.1, WP_022502949.1, WP_055306095.1, WP_055306104.1, WP_055306367.1, WP_055306517.1, WP_242858604.1, WP_055306368.1